Pathway: Glycine, serine and threonine metabolism - Paenibacillus sp. lzh-N1
KEGG pathway plzh00260
Organism: Paenibacillus sp. lzh-N1 (Prokaryotes > Bacteria > Bacilli > Paenibacillus)
Genes are placed on KEGG's reference pathway by orthology. The organism may not use every step.
Only part of this genome's gene assignments is listed here.
Class: Metabolism > Amino acid metabolism

Serine is derived from 3-phospho-D-glycerate, an intermediate of glycolysis, and glycine is derived from serine. Threonine is an essential amino acid, which animals cannot synthesize. In bacteria and plants, threonine is derived from aspartate.

Glycine cleavage system (module M00621, partly present):
(1) Glycine + Lipoylprotein => [Protein]-S8-aminomethyldihydrolipoyllysine + CO2. Reaction R03425.
(2) [Protein]-S8-aminomethyldihydrolipoyllysine + Tetrahydrofolate <=> Dihydrolipoylprotein + 5,10-Methylenetetrahydrofolate + Ammonia (R04125, EC 2.1.2.10). Catalysed by glycine cleavage system T protein (aminomethyltransferase): gcvT (C0638_14615).
(3) Dihydrolipoylprotein => Lipoylprotein. Dihydrolipoylprotein + NAD+ <=> Lipoylprotein + NADH + H+ (R03815, EC 1.8.1.4). Catalysed by dihydrolipoyl dehydrogenase: lpdA (C0638_18075), lpdA (C0638_19545).
(4) From the substrate of step 2: Glycine + Tetrahydrofolate => Ammonia + 5,10-Methylenetetrahydrofolate. Glycine + Tetrahydrofolate + NAD+ <=> 5,10-Methylenetetrahydrofolate + Ammonia + CO2 + NADH + H+ (R01221, EC 1.4.1.27). Catalysed by dihydrolipoyl dehydrogenase: lpdA; glycine cleavage system T protein (aminomethyltransferase): gcvT; glycine cleavage system H protein: gcvH (C0638_14620).

Further reactions:
L-Aspartate 4-semialdehyde => L-2,4-Diaminobutanoate. L-Glutamate + L-Aspartate 4-semialdehyde <=> 2-Oxoglutarate + L-2,4-Diaminobutanoate (R06977, EC 2.6.1.76). Catalysed by diaminobutyrate-2-oxoglutarate transaminase: ectB (C0638_19585), ectB (C0638_21210).
L-Serine => Pyruvate. L-Serine <=> Pyruvate + Ammonia (R00220, EC 4.3.1.17, 4.3.1.19). Catalysed by L-serine dehydratase: sdaAB (C0638_05765), sdaAA (C0638_05770); threonine dehydratase: C0638_03550.
L-Threonine => 2-Oxobutanoate. L-Threonine <=> 2-Oxobutanoate + Ammonia (R00996, EC 4.3.1.19). Catalysed by threonine dehydratase: C0638_03550.
L-Serine => Phosphatidylserine. CDP-diacylglycerol + L-Serine <=> CMP + Phosphatidylserine (R01800, EC 2.7.8.8). Catalysed by CDP-diacylglycerol---serine O-phosphatidyltransferase: pssA (C0638_04430), pssA (C0638_10770).
D-Glycerate => 2-Phospho-D-glycerate. D-Glycerate + ATP <=> 2-Phospho-D-glycerate + ADP (R08572, EC 2.7.1.165). Catalysed by glycerate 2-kinase: C0638_08225.
2-Phospho-D-glycerate <=> 3-Phospho-D-glycerate (R01518, EC 5.4.2.11). Catalysed by 2,3-bisphosphoglycerate-dependent phosphoglycerate mutase: C0638_09005.
